Model Exported from COBRA Toolbox (emilpaulitz/PCM): Shikimate Pathway
Organism: an organism or community that the file does not name
7 reactions and 19 genes.

1. 5-O-(1-Carboxyvinyl)-3-phosphoshikimate phosphate-lyase (chorismate-forming), EC 4.2.3.5
   5-Enolpyruvyl-shikimate-3-phosphate => Orthophosphate + Chorismate  (chloroplast)
   Genes: H0E87_016480 or H0E87_019818 or lcl_JACEGQ020000008.1_prot_KAH8501711.1_2131 or lcl_JACEGQ020000010.1_prot_KAH8497279.1_2371 or lcl_JACEGQ020000010.1_prot_KAH8497280.1_2372 or lcl_JACEGQ020000010.1_prot_KAH8497281.1_2373

2. Phosphoenolpyruvate:D-erythrose-4-phosphate C-(1-carboxyvinyl)transferase (phosphate hydrolysing, 2-carboxy-2-oxoethyl-forming), EC 2.5.1.54
   H2O, water + Phosphoenolpyruvate + Erythrose 4-phosphate <=> Orthophosphate + 3-Deoxy-D-arabino-heptulosonate-7-phosphate  (chloroplast)
   Genes: H0E87_002425 or H0E87_004489 or H0E87_010050 or H0E87_010764 or H0E87_014168 or lcl_JACEGQ020000001.1_prot_KAH8521374.1_3342 or lcl_JACEGQ020000002.1_prot_KAH8516108.1_1219 or lcl_JACEGQ020000005.1_prot_KAH8507744.1_691 or lcl_JACEGQ020000005.1_prot_KAH8507745.1_692

3. 2-Dehydro-3-deoxy-D-arabino-heptonate 7-phosphate phosphate-lyase (cyclyzing), EC 4.2.3.4
   3-Deoxy-D-arabino-heptulosonate-7-phosphate => Orthophosphate + 3-Dehydroquinate  (chloroplast)
   Genes: H0E87_010368 or lcl_JACEGQ020000005.1_prot_KAH8508217.1_1164 or lcl_JACEGQ020000005.1_prot_KAH8508218.1_1165

4. 3-dehydroquinate hydro-lyase, EC 4.2.1.10
   3-Dehydroquinate <=> H2O, water + 3-Dehydroshikimate  (chloroplast)

5. shikimate:NADP+ 3-oxidoreductase, EC 1.1.1.25, 1.1.1.282
   NADPH + H+, proton + 3-Dehydroshikimate => NADP+ + Shikimate  (chloroplast)

6. SA kinase, EC 2.7.1.71
   Adenosine 5-triphosphate + Shikimate => Adenosine 5-diphosphate + H+, proton + Shikimate 3-phosphate  (chloroplast)

7. phosphoenolpyruvate:3-phosphoshikimate 5-O-(1-carboxyvinyl)-transferase, EC 2.5.1.19
   Phosphoenolpyruvate + Shikimate 3-phosphate <=> Orthophosphate + 5-Enolpyruvyl-shikimate-3-phosphate  (chloroplast)
   Genes: H0E87_004863